One subsystem of model_spneumoniaeR6 (BioSystemsUM/biomeneco), a genome-scale metabolic model of an organism or community that the file does not name: 9 reactions and 7 genes.

1. ATP+NAD+=>ADP+NADP+, EC 2.7.1.23
   ATP + NAD+ → NADP+ + ADP  (cytoplasmic)
   Genes: ppnK [spr1005]
   KEGG R00104

2. ATP+NicotinamideD-ribonucleotide+H+=>Diphosphate+NAD+, EC 2.7.7.1, 2.7.7.18
   Nicotinamide D-ribonucleotide + H+ + ATP → Diphosphate + NAD+  (cytoplasmic)
   Genes: nadD [spr1592]
   KEGG R00137

3. NicotinamideD-ribonucleotide+H2O+H+<=>Nicotinamide-beta-riboside+Orthophosphate, EC 3.1.3.5
   H2O + Nicotinamide D-ribonucleotide + H+ ⇌ Nicotinamide-beta-riboside + Orthophosphate  (cytoplasmic)
   Genes: spr1057
   KEGG R02323

4. Nicotinamide-beta-riboside+Orthophosphate<=>Nicotinamide+alpha-D-Ribose1-phosphate+H+, EC 2.4.2.1
   Nicotinamide-beta-riboside + Orthophosphate ⇌ H+ + alpha-D-Ribose 1-phosphate + Nicotinamide  (cytoplasmic)
   Genes: pnp [spr0734] or deoD [spr0738]
   KEGG R02294

5. NicotinateD-ribonucleoside+Orthophosphate<=>Nicotinate+alpha-D-Ribose1-phosphate+H+, EC 2.4.2.1
   Nicotinate D-ribonucleoside + Orthophosphate ⇌ Nicotinate + H+ + alpha-D-Ribose 1-phosphate  (cytoplasmic)
   Genes: pnp [spr0734] or deoD [spr0738]
   KEGG R02295

6. Nicotinate+5-Phospho-alpha-D-ribose1-diphosphate+H+=>NicotinateD-ribonucleotide+Diphosphate, EC 2.4.2.11
   5-Phospho-alpha-D-ribose 1-diphosphate + Nicotinate + H+ → Nicotinate D-ribonucleotide + Diphosphate  (cytoplasmic)
   Genes: spr1277
   KEGG R01724

7. ATP+NicotinateD-ribonucleotide=>Diphosphate+Deamino-NAD+, EC 2.7.7.1, 2.7.7.18
   ATP + Nicotinate D-ribonucleotide → Deamino-NAD+ + Diphosphate  (cytoplasmic)
   Genes: nadD [spr1592]
   KEGG R03005

8. ATP+Deamino-NAD++NH3=>AMP+Diphosphate+NAD+, EC 6.3.1.5, 6.3.5.1
   NH3 + Deamino-NAD+ + ATP → AMP + Diphosphate + NAD+  (cytoplasmic)
   Genes: nadE [spr1276]
   KEGG R00189

9. NicotinateD-ribonucleotide+H2O=>NicotinateD-ribonucleoside+Orthophosphate, EC 3.1.3.5
   H2O + Nicotinate D-ribonucleotide → Nicotinate D-ribonucleoside + Orthophosphate  (cytoplasmic)
   Genes: spr1057
   KEGG R03346

Subsystem: Nicotinate and nicotinamide metabolism